# Pathogenic Escherichia coli infection - Salmonella enterica subsp. enterica serovar Enteritidis EC20090531
KEGG pathway senq05130
Organism: Salmonella enterica subsp. enterica serovar Enteritidis EC20090531 (Prokaryotes > Bacteria > Enterobacteria > Salmonella)
The steps and any description are KEGG's general ones. This genome's genes are matched to them by orthology.
Class: Human Diseases > Infectious disease: bacterial

## Genes
- AU40_10185: glyceraldehyde-3-phosphate dehydrogenase [K00134; EC 1.2.1.12]
- AU40_09490: EscF/YscF/HrpA family type III secretion system needle major subunit [K03221]
- AU40_15540: EscF/YscF/HrpA family type III secretion system needle major subunit [K03221]
- AU40_15535: type III secretion system protein PrgJ [K22487]
